1034346.9 (emmamglass/ProbioticsAndWomensHealth): Fatty Acid Degradation
Organism: Dielma fastidiosa
8 reactions and 8 genes.
The model file names no subsystems; reactions are grouped by the subsystem or pathway that their identifiers have in BiGG, VMH, KEGG or MetaCyc, so a group may be only a fragment of its pathway.
Identifiers like ttm:Tthe_0864 are KEGG genes, often of other species, which seem to stand in for this genome's matching genes.

1. primary_alcohol:NAD+ oxidoreductase, EC 1.1.1.1, 1.1.1.71
   1-Alcohol + NAD <=> RCHO + NADH + H+  (cytosol)
   Genes: ttm:Tthe_0864 or asac:ATHSA_1473 or dho:Dia5BBH33_05430 or aan:D7S_00535

2. Aldehyde:NAD+ oxidoreductase, EC 1.2.1.3, 1.2.1.5
   H2O + NAD + RCHO <=> Fatty acid + NADH + 2 H+  (cytosol)
   Genes: css:Cst_c21730

3. Acetyl-Coa C-Acyltransferase, Putative / 3-Ketoacyl-Coa Thiolase, Putative, EC 2.3.1.9
   2 Acetyl-CoA <=> Acetoacetyl-CoA + CoA  (cytosol)
   Genes: spat:A0O21_06465

4. Butanoyl-CoA:oxygen 2-oxidoreductase, EC 1.3.3.6, 1.3.8.1, 1.3.99.-
   FAD + Butyryl-CoA <=> Crotonyl-CoA + FADH2  (cytosol)
   Genes: psyt:DSAG12_01122

5. Probable Enoyl-Coa Hydratase/Isomerase, EC 4.2.1.-, 4.2.1.17, 4.2.1.55
   Crotonyl-CoA + H2O <=> (S)-3-Hydroxybutyryl-CoA  (cytosol)
   Genes: dex:HWD60_13890

6. Lauroyl-CoA:(acceptor) 2,3-oxidoreductase, EC 1.3.3.6, 1.3.99.-, 1.3.99.13
   FADH2 + (2E)-Dodecenoyl-CoA => Lauroyl-CoA + FAD  (cytosol)
   Genes: psyt:DSAG12_01122

7. Octanoyl-CoA:oxygen 2-oxidoreductase, EC 1.3.3.6, 1.3.99.-, 1.3.99.13
   FADH2 + (2E)-Octenoyl-CoA => Octanoyl-CoA + FAD  (cytosol)
   Genes: psyt:DSAG12_01122

8. Decanoyl-CoA:(acceptor) 2,3-oxidoreductase, EC 1.3.3.6, 1.3.99.-, 1.3.99.13
   FADH2 + (2E)-Decenoyl-CoA => Decanoyl-CoA + FAD  (cytosol)
   Genes: psyt:DSAG12_01122

Genes: ttm:Tthe_0864, asac:ATHSA_1473, dho:Dia5BBH33_05430, aan:D7S_00535, spat:A0O21_06465, css:Cst_c21730, dex:HWD60_13890, psyt:DSAG12_01122